Biosynthesis of amino acids in Yarrowia lipolytica (part 1 of 2)
Subsystem of v4.1.2 (Halion1/dFBA-Y.lipo), a genome-scale metabolic model of Yarrowia lipolytica. It holds 138 reactions and 97 genes.

1. 2-deoxy-D-arabino-heptulosonate 7-phosphate synthetase (y000020), EC 2.5.1.54
   D-erythrose 4-phosphate + H2O + phosphoenolpyruvate -> 7-phospho-2-dehydro-3-deoxy-D-arabino-heptonic acid + phosphate  (mitochondrion)
   Genes: YALI0B20020g or YALI0C06952g

2. 2-methylcitrate synthase (y000028), EC 2.3.3.1
   H2O + oxaloacetate + propionyl-CoA -> 2-methylcitrate + CoA + H+  (mitochondrion)
   Genes: YALI0E00638g or YALI0E02684g
   Evidence: PMID 16332871

3. 2-oxo-4-methyl-3-carboxypentanoate decarboxylation (y000030), EC 2.6.1.42
   (2S)-2-isopropyl-3-oxosuccinate + H+ -> 4-methyl-2-oxopentanoate + CO2  (mitochondrion)
   Genes: YALI0D01265g
   Note: Reaction included due to orthology and bidirectional BLAST with S. cerevisiae gene, added by getModelFromHomology

4. leucine transaminase (y000700), EC 2.6.1.42
   2-oxoglutarate + L-leucine <-> 4-methyl-2-oxopentanoate + L-glutamate  (mitochondrion)
   Genes: YALI0D01265g
   Evidence: PMID 8798704
   Note: Reaction included due to orthology and bidirectional BLAST with S. cerevisiae gene, added by getModelFromHomology

5. acteylornithine transaminase (y000118), EC 2.6.1.11
   2-acetamido-5-oxopentanoate + L-glutamate -> 2-oxoglutarate + N(2)-acetyl-L-ornithine  (mitochondrion)
   Genes: YALI0D22847g
   Note: Reaction included due to orthology and bidirectional BLAST with S. cerevisiae gene, added by getModelFromHomology

6. isoleucine transaminase (y000664), EC 2.6.1.42
   2-oxoglutarate + L-isoleucine <-> (S)-3-methyl-2-oxopentanoate + L-glutamate  (mitochondrion)
   Genes: YALI0D01265g
   Evidence: PMID 8798704
   Note: Reaction included due to orthology and bidirectional BLAST with S. cerevisiae gene, added by getModelFromHomology

7. aspartate transaminase (y000217), EC 2.6.1.1
   L-glutamate + oxaloacetate -> 2-oxoglutarate + L-aspartate  (mitochondrion)
   Genes: YALI0B02178g or YALI0F29337g
   Evidence: PMID 1482685
   Note: Reaction included due to orthology with S. cerevisiae gene

8. L-alanine transaminase (y000674), EC 2.6.1.2
   2-oxoglutarate + L-alanine <-> L-glutamate + pyruvate  (mitochondrion)
   Genes: YALI0D06325g
   Note: Reaction included due to orthology and bidirectional BLAST with S. cerevisiae gene, added by getModelFromHomology

9. N-acteylglutamate synthase (y000761), EC 2.3.1.1, 2.3.1.35
   acetyl-CoA + L-glutamate -> CoA + H+ + N-acetyl-L-glutamate  (mitochondrion)
   Genes: YALI0E13057g
   Note: Reaction included due to bidirectional BLAST with S. cerevisiae gene, added by getModelFromHomology

10. acetylglutamate kinase (y000115), EC 1.2.1.38, 2.7.2.8
   ATP + N-acetyl-L-glutamate -> ADP + N-acetyl-L-gamma-glutamyl phosphate  (mitochondrion)
   Genes: YALI0B17666g
   Note: Reaction included due to orthology and bidirectional BLAST with S. cerevisiae gene, added by getModelFromHomology

11. N-acetyl-g-glutamyl-phosphate reductase (y000759), EC 1.2.1.38, 2.7.2.8
   H+ + N-acetyl-L-gamma-glutamyl phosphate + NADPH -> 2-acetamido-5-oxopentanoate + NADP(+) + phosphate  (mitochondrion)
   Genes: YALI0B17666g
   Note: Reaction included due to orthology and bidirectional BLAST with S. cerevisiae gene, added by getModelFromHomology

12. isocitrate dehydrogenase (y002131), EC 1.1.1.42
   isocitrate + NADP(+) -> 2-oxoglutarate + CO2 + NADPH  (mitochondrion)
   Genes: YALI0F04095g
   Evidence: PMID 1989987, 8099357
   Note: Reaction included due to bidirectional BLAST with S. cerevisiae gene, added by getModelFromHomology

13. L-erythro-4-hydroxyglutamate:2-oxoglutarate aminotransferase (y000682), EC 2.6.1.1
   2-oxoglutarate + erythro-4-hydroxy-L-glutamic acid -> L-glutamate + 4-hydroxy-2-oxoglutarate  (mitochondrion)
   Genes: YALI0B02178g or YALI0F29337g
   Note: Reaction included due to orthology with S. cerevisiae gene

14. ornithine transacetylase (y000818), EC 2.3.1.1, 2.3.1.35
   L-glutamate + N(2)-acetyl-L-ornithine -> N-acetyl-L-glutamate + ornithine  (mitochondrion)
   Genes: YALI0E13057g
   Note: Reaction included due to bidirectional BLAST with S. cerevisiae gene, added by getModelFromHomology

15. valine transaminase, mitochondiral (y001088), EC 2.6.1.42
   2-oxoglutarate + L-valine <-> 3-methyl-2-oxobutanoate + L-glutamate  (mitochondrion)
   Genes: YALI0D01265g
   Evidence: PMID 9748245
   Note: Reaction included due to orthology and bidirectional BLAST with S. cerevisiae gene, added by getModelFromHomology

16. 2-isopropylmalate synthase (y000025), EC 2.3.3.13
   3-methyl-2-oxobutanoate + acetyl-CoA + H2O -> CoA + H+ + 2-isopropylmalate  (mitochondrion)
   Genes: YALI0B07447g
   Evidence: PMID 6090272
   Note: Reaction included due to bidirectional BLAST with S. cerevisiae gene, added by getModelFromHomology

17. homocitrate synthase (y001838), EC 2.3.3.14
   2-oxoglutarate + acetyl-CoA + H2O -> CoA + H+ + homocitrate  (mitochondrion)
   Genes: YALI0F31075g
   Note: Reaction included due to orthology and bidirectional BLAST with S. cerevisiae gene, added by getModelFromHomology

18. 2-methylcitrate dehydratase (y000027), EC 4.2.1.36
   homocitrate <-> but-1-ene-1,2,4-tricarboxylic acid + H2O  (mitochondrion)
   Genes: YALI0E02728g
   Evidence: PMID 5908136
   Note: Reaction included due to orthology and bidirectional BLAST with S. cerevisiae gene, added by getModelFromHomology

19. homoacontinate hydratase (y000542), EC 4.2.1.36
   but-1-ene-1,2,4-tricarboxylic acid + H2O <-> homoisocitrate  (mitochondrion)
   Genes: YALI0E02728g
   Evidence: PMID 2507177
   Note: Reaction included due to orthology and bidirectional BLAST with S. cerevisiae gene, added by getModelFromHomology

20. homoisocitrate dehydrogenase (y000545), EC 1.1.1.87
   homoisocitrate + NAD -> 2-oxoadipic acid + CO2 + H+ + NADH  (mitochondrion)
   Genes: YALI0D10593g
   Evidence: PMID 10714900
   Note: Reaction included due to orthology and bidirectional BLAST with S. cerevisiae gene, added by getModelFromHomology

21. 2-aceto-2-hydroxybutanoate synthase (y000016), EC 2.2.1.6
   2-oxobutanoate + H+ + pyruvate -> (S)-2-acetyl-2-hydroxybutanoate + CO2  (mitochondrion)
   Genes: YALI0C00253g or (YALI0C09636g and YALI0C00253g)
   Evidence: PMID 8972574
   Note: Reaction included due to orthology and bidirectional BLAST with S. cerevisiae gene, added by getModelFromHomology, manual curated grRules

22. ketol-acid reductoisomerase (2-aceto-2-hydroxybutanoate) (y000669), EC 1.1.1.86
   (S)-2-acetyl-2-hydroxybutanoate + H+ + NADPH -> (2R,3R)-2,3-dihydroxy-3-methylpentanoate + NADP(+)  (mitochondrion)
   Genes: YALI0D03135g
   Evidence: PMID 3027658
   Note: Reaction included due to orthology and bidirectional BLAST with S. cerevisiae gene, added by getModelFromHomology

23. dihydroxy-acid dehydratase (2,3-dihydroxy-3-methylpentanoate) (y000353), EC 4.2.1.9
   (2R,3R)-2,3-dihydroxy-3-methylpentanoate -> (S)-3-methyl-2-oxopentanoate + H2O  (mitochondrion)
   Genes: YALI0C23408g
   Evidence: PMID 14576278
   Note: Reaction included due to orthology and bidirectional BLAST with S. cerevisiae gene, added by getModelFromHomology

24. acetolactate synthase (y000097), EC 2.2.1.6
   H+ + 2 pyruvate -> 2-acetyllactic acid + CO2  (mitochondrion)
   Genes: YALI0C00253g or (YALI0C09636g and YALI0C00253g)
   Evidence: PMID 8972574
   Note: Reaction included due to orthology and bidirectional BLAST with S. cerevisiae gene, added by getModelFromHomology, manual curated grRules

25. acetohydroxy acid isomeroreductase (y000096), EC 1.1.1.86
   2-acetyllactic acid + H+ + NADPH -> (R)-2,3-dihydroxy-3-methylbutanoate + NADP(+)  (mitochondrion)
   Genes: YALI0D03135g
   Evidence: PMID 8972574
   Note: Reaction included due to orthology and bidirectional BLAST with S. cerevisiae gene, added by getModelFromHomology

26. dihydroxy-acid dehydratase (2,3-dihydroxy-3-methylbutanoate) (y000352), EC 4.2.1.9
   (R)-2,3-dihydroxy-3-methylbutanoate -> 3-methyl-2-oxobutanoate + H2O  (mitochondrion)
   Genes: YALI0C23408g
   Evidence: PMID 14576278
   Note: Reaction included due to orthology and bidirectional BLAST with S. cerevisiae gene, added by getModelFromHomology

27. 3-isopropylmalate dehydratase (y000060), EC 4.2.1.33
   (2R,3S)-3-isopropylmalate <-> 2-isopropylmaleic acid + H2O  (cytoplasm)
   Genes: YALI0B01364g
   Evidence: PMID 3071717
   Note: Reaction included due to orthology and bidirectional BLAST with S. cerevisiae gene, added by getModelFromHomology

28. 2-isopropylmalate hydratase (y000023), EC 4.2.1.33
   2-isopropylmaleic acid + H2O <-> 2-isopropylmalate  (cytoplasm)
   Genes: YALI0B01364g
   Evidence: PMID 3071717
   Note: Reaction included due to orthology and bidirectional BLAST with S. cerevisiae gene, added by getModelFromHomology

29. 3-isopropylmalate dehydrogenase (y000061), EC 1.1.1.85
   (2R,3S)-3-isopropylmalate + NAD -> (2S)-2-isopropyl-3-oxosuccinate + H+ + NADH  (cytoplasm)
   Genes: YALI0C00407g
   Evidence: PMID 6297759
   Note: Identified by MENECO to produce biomass components

30. 2-oxo-4-methyl-3-carboxypentanoate decarboxylation (y000029), EC 2.6.1.42
   (2S)-2-isopropyl-3-oxosuccinate + H+ -> 4-methyl-2-oxopentanoate + CO2  (cytoplasm)
   Genes: YALI0F19910g
   Note: Reaction included due to orthology and bidirectional BLAST with S. cerevisiae gene, added by getModelFromHomology

31. leucine transaminase (y000699), EC 2.6.1.42
   2-oxoglutarate + L-leucine <-> 4-methyl-2-oxopentanoate + L-glutamate  (cytoplasm)
   Genes: YALI0F19910g
   Evidence: PMID 9748245
   Note: Reaction included due to orthology and bidirectional BLAST with S. cerevisiae gene, added by getModelFromHomology

32. 2-aminoadipate transaminase (y000018), EC 2.6.1.39, 2.6.1.57, 2.6.1.7
   2-oxoadipic acid + L-glutamate <-> 2-oxoglutarate + L-2-aminoadipate  (cytoplasm)
   Genes: YALI0E08360g or YALI0E20977g or YALI0E28787g
   Evidence: PMID 10714900, 19342587
   Note: Reaction included due to orthology and bidirectional BLAST with S. cerevisiae gene, added by getModelFromHomology

33. aspartate transaminase (y000216), EC 2.6.1.1
   2-oxoglutarate + L-aspartate <-> L-glutamate + oxaloacetate  (cytoplasm)
   Genes: YALI0B02178g or YALI0F29337g
   Evidence: PMID 1859361
   Note: Reaction included due to bidirectional BLAST with S. cerevisiae gene, added by getModelFromHomology

34. glutamate 5-kinase (y000468), EC 2.7.2.11
   ATP + L-glutamate -> ADP + L-gamma-glutamyl phosphate  (cytoplasm)
   Genes: YALI0A19206g
   Note: Reaction included due to orthology and bidirectional BLAST with S. cerevisiae gene, added by getModelFromHomology

35. glutamate-5-semialdehyde dehydrogenase (y000473), EC 1.2.1.41
   H+ + L-gamma-glutamyl phosphate + NADPH -> L-glutamic 5-semialdehyde + NADP(+) + phosphate  (cytoplasm)
   Genes: YALI0E30481g
   Note: Reaction included due to orthology and bidirectional BLAST with S. cerevisiae gene, added by getModelFromHomology

36. isocitrate dehydrogenase (NADP) (y000659), EC 1.1.1.42
   isocitrate + NADP(+) -> 2-oxoglutarate + CO2 + NADPH  (cytoplasm)
   Genes: YALI0F04095g
   Evidence: PMID 9175438
   Note: Reaction included due to orthology and bidirectional BLAST with S. cerevisiae gene, added by getModelFromHomology

37. glutamate synthase (NADH2) (y000472), EC 1.4.1.14
   2-oxoglutarate + H+ + L-glutamine + NADH -> 2 L-glutamate + NAD  (cytoplasm)
   Genes: YALI0B19998g
   Evidence: PMID 9657994
   Note: Reaction included due to orthology and bidirectional BLAST with S. cerevisiae gene, added by getModelFromHomology

38. glutamine synthetase (y000476), EC 6.3.1.2
   ammonium + ATP + L-glutamate -> ADP + H+ + L-glutamine + phosphate  (cytoplasm)
   Genes: YALI0F00506g
   Evidence: PMID 9611819
   Note: Reaction included due to bidirectional BLAST with S. cerevisiae gene, added by getModelFromHomology

39. anthranilate synthase (y000203), EC 4.1.3.27
   chorismate + L-glutamine -> anthranilate + H+ + L-glutamate + pyruvate  (cytoplasm)
   Genes: YALI0E14751g and YALI0D11110g
   Evidence: PMID 8001582
   Note: Reaction included due to orthology and bidirectional BLAST with S. cerevisiae gene, added by getModelFromHomology

40. anthranilate phosphoribosyltransferase (y000202), EC 2.4.2.18
   anthranilate + PRPP -> diphosphate + N-(5-phospho-beta-D-ribosyl)anthranilate  (cytoplasm)
   Genes: YALI0D27170g
   Note: Reaction included due to orthology and bidirectional BLAST with S. cerevisiae gene, added by getModelFromHomology

41. phosphoribosylanthranilate isomerase (y000913), EC 5.3.1.24
   N-(5-phospho-beta-D-ribosyl)anthranilate -> 1-(2-carboxyphenylamino)-1-deoxy-D-ribulose 5-phosphate  (cytoplasm)
   Genes: YALI0B07667g
   Evidence: PMID 348687
   Note: Reaction included due to bidirectional BLAST with S. cerevisiae gene, added by getModelFromHomology

42. indole-3-glycerol-phosphate synthase (y000566), EC 4.1.1.48, 4.1.3.27
   1-(2-carboxyphenylamino)-1-deoxy-D-ribulose 5-phosphate + H+ -> 1-C-(indol-3-yl)glycerol 3-phosphate + CO2 + H2O  (cytoplasm)
   Genes: YALI0D11110g
   Evidence: PMID 6323449
   Note: Reaction included due to orthology and bidirectional BLAST with S. cerevisiae gene, added by getModelFromHomology

43. tryptophan synthase (indoleglycerol phosphate) (y001055), EC 4.2.1.20
   1-C-(indol-3-yl)glycerol 3-phosphate + L-serine -> glyceraldehyde 3-phosphate + H2O + L-tryptophan  (cytoplasm)
   Genes: YALI0F24893g
   Evidence: PMID 6342605
   Note: Reaction included due to orthology and bidirectional BLAST with S. cerevisiae gene, added by getModelFromHomology

44. fructose-bisphosphate aldolase (y000450), EC 4.1.2.13
   D-fructose 1,6-bisphosphate <-> dihydroxyacetone phosphate + glyceraldehyde 3-phosphate  (cytoplasm)
   Genes: YALI0E26004g
   Evidence: PMID 8435847
   Note: Reaction included due to orthology and bidirectional BLAST with S. cerevisiae gene, added by getModelFromHomology

45. D-fructose 1-phosphate D-glyceraldehyde-3-phosphate-lyase (y000322), EC 4.1.2.13
   D-fructose 1-phosphate <-> D-glyceraldehyde + dihydroxyacetone phosphate  (cytoplasm)
   Genes: YALI0E26004g
   Note: Reaction included due to orthology and bidirectional BLAST with S. cerevisiae gene, added by getModelFromHomology

46. sedoheptulose 1,7-bisphosphate D-glyceraldehyde-3-phosphate-lyase (y000990), EC 4.1.2.13
   sedoheptulose 1,7-bisphosphate <-> D-erythrose 4-phosphate + dihydroxyacetone phosphate  (cytoplasm)
   Genes: YALI0E26004g
   Note: Reaction included due to orthology and bidirectional BLAST with S. cerevisiae gene, added by getModelFromHomology

47. 3-deoxy-D-arabino-heptulosonate 7-phosphate synthetase (y000042), EC 2.5.1.54
   D-erythrose 4-phosphate + H2O + phosphoenolpyruvate -> 7-phospho-2-dehydro-3-deoxy-D-arabino-heptonic acid + phosphate  (cytoplasm)
   Genes: YALI0B20020g or YALI0C06952g
   Evidence: PMID 2880280
   Note: Reaction included due to orthology and bidirectional BLAST with S. cerevisiae gene, added by getModelFromHomology

48. 3-dehydroquinate synthase (y000040), EC 1.1.1.25, 2.5.1.19, 2.7.1.71, 4.2.1.10, 4.2.3.4
   7-phospho-2-dehydro-3-deoxy-D-arabino-heptonic acid -> 3-dehydroquinate + phosphate  (cytoplasm)
   Genes: YALI0F12639g
   Evidence: PMID 6355828
   Note: Reaction included due to orthology and bidirectional BLAST with S. cerevisiae gene, added by getModelFromHomology

49. 3-dehydroquinate dehydratase (y000039), EC 1.1.1.25, 2.5.1.19, 2.7.1.71, 4.2.1.10, 4.2.3.4
   3-dehydroquinate -> 3-dehydroshikimate + H2O  (cytoplasm)
   Genes: YALI0F12639g
   Note: Reaction included due to orthology and bidirectional BLAST with S. cerevisiae gene, added by getModelFromHomology

50. shikimate dehydrogenase (y000996), EC 1.1.1.25, 2.5.1.19, 2.7.1.71, 4.2.1.10, 4.2.3.4
   3-dehydroshikimate + H+ + NADPH -> NADP(+) + shikimate  (cytoplasm)
   Genes: YALI0F12639g
   Evidence: PMID 6355828
   Note: Reaction included due to orthology and bidirectional BLAST with S. cerevisiae gene, added by getModelFromHomology

51. shikimate kinase (y000997), EC 1.1.1.25, 2.5.1.19, 2.7.1.71, 4.2.1.10, 4.2.3.4
   ATP + shikimate -> 3-phosphoshikimic acid + ADP + H+  (cytoplasm)
   Genes: YALI0F12639g
   Evidence: PMID 6355828
   Note: Reaction included due to orthology and bidirectional BLAST with S. cerevisiae gene, added by getModelFromHomology

52. 3-phosphoshikimate 1-carboxyvinyltransferase (y000065), EC 1.1.1.25, 2.5.1.19, 2.7.1.71, 4.2.1.10, 4.2.3.4
   3-phosphoshikimic acid + phosphoenolpyruvate -> 5-O-(1-carboxyvinyl)-3-phosphoshikimic acid + phosphate  (cytoplasm)
   Genes: YALI0F12639g
   Evidence: PMID 6355828
   Note: Reaction included due to orthology and bidirectional BLAST with S. cerevisiae gene, added by getModelFromHomology

53. chorismate synthase (y000279), EC 4.2.3.5
   5-O-(1-carboxyvinyl)-3-phosphoshikimic acid -> chorismate + phosphate  (cytoplasm)
   Genes: YALI0D17930g
   Evidence: PMID 8971708
   Note: Reaction included due to orthology and bidirectional BLAST with S. cerevisiae gene, added by getModelFromHomology

54. chorismate mutase (y000278), EC 5.4.99.5
   chorismate -> prephenate  (cytoplasm)
   Genes: YALI0E17479g
   Evidence: PMID 3027508
   Note: Reaction included due to orthology and bidirectional BLAST with S. cerevisiae gene, added by getModelFromHomology

55. prephenate dehydratase (y000938), EC 4.2.1.51
   H+ + prephenate -> CO2 + H2O + keto-phenylpyruvate  (cytoplasm)
   Genes: YALI0B17336g
   Evidence: PMID 7502583
   Note: Reaction included due to orthology with S. cerevisiae gene, added by getModelFromHomology

56. phenylalanine transaminase (y000851), EC 2.6.1.39, 2.6.1.57
   2-oxoglutarate + L-phenylalanine <-> keto-phenylpyruvate + L-glutamate  (cytoplasm)
   Genes: YALI0E20977g
   Evidence: PMID 9491082, 9491083
   Note: Reaction included due to orthology and bidirectional BLAST with S. cerevisiae gene, added by getModelFromHomology

57. histidinol-phosphate transaminase (y000538), EC 2.6.1.9
   3-(imidazol-4-yl)-2-oxopropyl dihydrogen phosphate + L-glutamate -> 2-oxoglutarate + L-histidinol phosphate  (cytoplasm)
   Genes: YALI0E01254g
   Note: Reaction included due to orthology and bidirectional BLAST with S. cerevisiae gene, added by getModelFromHomology

58. isoleucine transaminase (y000663), EC 2.6.1.42
   2-oxoglutarate + L-isoleucine <-> (S)-3-methyl-2-oxopentanoate + L-glutamate  (cytoplasm)
   Genes: YALI0F19910g
   Evidence: PMID 8798704
   Note: Reaction included due to orthology and bidirectional BLAST with S. cerevisiae gene, added by getModelFromHomology

59. phosphoserine transaminase (y000918), EC 2.6.1.52
   3-phospho-hydroxypyruvate + L-glutamate -> 2-oxoglutarate + 3-phospho-serine  (cytoplasm)
   Genes: YALI0F06468g
   Evidence: PMID 8017107
   Note: Reaction included due to orthology and bidirectional BLAST with S. cerevisiae gene, added by getModelFromHomology

60. L-erythro-4-hydroxyglutamate:2-oxoglutarate aminotransferase (y000681), EC 2.6.1.1
   2-oxoglutarate + erythro-4-hydroxy-L-glutamic acid -> L-glutamate + 4-hydroxy-2-oxoglutarate  (cytoplasm)
   Genes: YALI0B02178g or YALI0F29337g
   Note: Reaction included due to bidirectional BLAST with S. cerevisiae gene, added by getModelFromHomology

61. saccharopine dehydrogenase (NADP, L-glutamate forming) (y000989), EC 1.5.1.10
   H+ + L-allysine + L-glutamate + NADPH -> H2O + L-saccharopine + NADP(+)  (cytoplasm)
   Genes: YALI0D22891g
   Evidence: PMID 3123231
   Note: Reaction included due to orthology and bidirectional BLAST with S. cerevisiae gene, added by getModelFromHomology

62. saccharopine dehydrogenase (NAD, L-lysine forming) (y000988), EC 1.5.1.7
   H2O + L-saccharopine + NAD -> 2-oxoglutarate + H+ + L-lysine + NADH  (cytoplasm)
   Genes: YALI0B15444g
   Evidence: PMID 3928261
   Note: Reaction included due to orthology and bidirectional BLAST with S. cerevisiae gene, added by getModelFromHomology

63. tryptophan transaminase (y001056), EC 2.6.1.39, 2.6.1.57
   2-oxoglutarate + L-tryptophan -> indole-3-pyruvate + L-glutamate  (cytoplasm)
   Genes: YALI0E20977g
   Evidence: PMID 9491082, 9491083
   Note: Reaction included due to orthology and bidirectional BLAST with S. cerevisiae gene, added by getModelFromHomology

64. tyrosine transaminase (y001063), EC 2.6.1.39, 2.6.1.57
   3-(4-hydroxyphenyl)pyruvate + L-glutamate <-> 2-oxoglutarate + L-tyrosine  (cytoplasm)
   Genes: YALI0E20977g
   Evidence: PMID 9491082, 9491083
   Note: Reaction included due to orthology and bidirectional BLAST with S. cerevisiae gene, added by getModelFromHomology

65. valine transaminase (y001087), EC 2.6.1.42
   2-oxoglutarate + L-valine <-> 3-methyl-2-oxobutanoate + L-glutamate  (cytoplasm)
   Genes: YALI0F19910g
   Evidence: PMID 9748245
   Note: Reaction included due to orthology and bidirectional BLAST with S. cerevisiae gene, added by getModelFromHomology

66. 2-isopropylmalate synthase (y000024), EC 2.3.3.13
   3-methyl-2-oxobutanoate + acetyl-CoA + H2O -> 2-isopropylmalate + CoA + H+  (cytoplasm)
   Genes: YALI0B07447g
   Evidence: PMID 6090272
   Note: Reaction included due to bidirectional BLAST with S. cerevisiae gene, added by getModelFromHomology

67. phosphoserine phosphatase (L-serine) (y000917), EC 3.1.3.3
   3-phospho-serine + H2O -> L-serine + phosphate  (cytoplasm)
   Genes: YALI0B20438g
   Evidence: PMID 1326413
   Note: Reaction included due to orthology and bidirectional BLAST with S. cerevisiae gene, added by getModelFromHomology